Terpenoid backbone biosynthesis in Porphyromonas gingivalis ATCC 33277
Subsystem of 431947.7 (emmamglass/PATHGENN), a genome-scale metabolic model of Porphyromonas gingivalis ATCC 33277. It holds 11 reactions and 9 genes.
The model file names no subsystems; reactions are grouped by the subsystem or pathway that their identifiers have in BiGG, VMH, KEGG or MetaCyc, so a group may be only a fragment of its pathway.
Gene identifiers with a prefix, such as pgn:PGN_0024, appear to be sequence matches in KEGG and can belong to other species.

reaction | equation | compartment | EC | gene rule | PMID
2-C-methyl-D-erythritol 2,4-cyclodiphosphate synthase | 2-C-methyl-D-erythritol2-4-cyclodiphosphate + CMP => 2-phospho-4--cytidine5-diphospho-2-C-methyl-D-erythritol | cytosol | 4.6.1.12 | pgn:PGN_0024 | -
Cdp-Me Kinase | 4--cytidine5-diphospho-2-C-methyl-D-erythritol + ATP <=> ADP + H+ + 2-phospho-4--cytidine5-diphospho-2-C-methyl-D-erythritol | cytosol | 2.7.1.148 | pgn:PGN_1012 | -
1-Deoxy-D-xylulose-5-phosphate isomeroreductase | 2-C-methyl-D-erythritol4-phosphate + NADP <=> NADPH + H+ + 1-deoxy-D-xylulose5-phosphate | cytosol | 1.1.1.267 | pgi:PG_1364 | -
(E)-4-hydroxy-3-methylbut-2-en-1-yl-diphosphate:oxidized ferredoxin | 2 H+ + 2-C-methyl-D-erythritol2-4-cyclodiphosphate + 2 Reducedferredoxin <=> H2O + 1-Hydroxy-2-methyl-2-butenyl 4-diphosphate + 2 Oxidizedferredoxin | cytosol | 1.17.7.1 | pgn:PGN_0998 | -
(E)-4-hydroxy-3-methylbut-2-en-1-yl diphosphate reductase | 1-Hydroxy-2-methyl-2-butenyl 4-diphosphate + NADH + H+ => DMAPP + H2O + NAD | cytosol | 1.17.1.2 | piv:NCTC13079_00754 or pgn:PGN_0647 | -
(2E,6E)-farnesyl diphosphate synthetase | Isopentenyldiphosphate + DMAPP => PPi + H+ + Geranyldiphosphate | cytosol | 2.5.1.1 | pgn:PGN_0808 | -
(2E,6E)-farnesyl diphosphate synthase | Geranyldiphosphate + Isopentenyldiphosphate => PPi + H+ + Farnesyldiphosphate | cytosol | 2.5.1.10 | pgn:PGN_0808 | -
(2E,6E)-Farnesyl-Diphosphate:Isopentenyl-Diphosphate Farnesyltranstransferase (Adding 5 Isopentenyl Units) | 5 Isopentenyldiphosphate + Farnesyldiphosphate => 5 PPi + 5 H+ + Farnesylfarnesylgeraniol | cytosol | 2.5.1.90 | pgn:PGN_1943 | -
Trans,Trans-Farnesyl-Diphosphate:Isopentenyl-Diphosphate Farnesyltranstransferase | Isopentenyldiphosphate + Farnesyldiphosphate => Geranylgeranyl diphosphate + PPi + H+ | cytosol | 2.5.1.29 | pgn:PGN_0808 | -
(E)-4-hydroxy-3-methylbut-2-en-1-yl diphosphate reductase | NADPH + H+ + 1-Hydroxy-2-methyl-2-butenyl 4-diphosphate => H2O + NADP + Isopentenyldiphosphate | cytosol | 1.17.1.2 | piv:NCTC13079_00754 or pgn:PGN_0647 | -
Di-Trans,Poly-Cis-Decaprenyl-Diphosphate:Isopentenyl-Diphosphate | trans,trans,cis-Geranylgeranyl diphosphate + 7 Isopentenyldiphosphate => 7 PPi + 7 H+ + Bactoprenyl diphosphate | cytosol | 2.5.1.31 | pgn:PGN_0298 | -

Genes: pgn:PGN_1943, pgn:PGN_0024, pgi:PG_1364, piv:NCTC13079_00754, pgn:PGN_0647, pgn:PGN_0998, pgn:PGN_1012, pgn:PGN_0808, pgn:PGN_0298